Galactose metabolism in Mycobacterium leprae (strain Br4923)
Subsystem of Path2Models BMID000000141453, a genome-scale metabolic model of Mycobacterium leprae (strain Br4923). It holds 10 reactions and 9 genes.
The model assigns no subsystems; reactions are grouped by the KEGG pathway of their KEGG reaction, so a group may be only a fragment of its pathway. Arrows are two-way because the pipeline did not curate directions.

1. UTP:alpha-D-glucose-1-phosphate uridylyltransferase, EC 2.7.7.9
   H(+) + diphosphate(3-) + UDP-D-glucose(2-) <=> H(+) + UTP (3-) + alpha-D-glucose 1-phosphate(2-)  (intracellular)
   Genes: MLBr_00182 or MetaCyc_GJP6_188_MONOMER

2. alpha-D-Glucose 1-phosphate 1,6-phosphomutase, EC 5.4.2.10, 5.4.2.2, 5.4.2.5, 5.4.2.6, 5.4.2.8
   alpha-D-glucose 6-phosphate(2-) <=> alpha-D-glucose 1-phosphate(2-)  (intracellular)
   Genes: MetaCyc_GJP6_721_MONOMER

3. UTP:D-Tagatose 6-phosphate 1-phosphotransferase, EC 2.7.1.11
   2 H(+) + D-tagatose 1,6-bisphosphate + UDP <=> UTP (3-) + D-tagatofuranose 6-phosphate(2-)  (intracellular)
   Genes: MLBr_01701

4. ATP:D-tagatose-6-phosphate 1-phosphotransferase, EC 2.7.1.11, 2.7.1.144, 2.7.1.145, 2.7.1.56
   H(+) + D-tagatose 1,6-bisphosphate + ADP <=> ATP + D-tagatofuranose 6-phosphate(2-)  (intracellular)
   Genes: MLBr_01701

5. CTP:D-Tagatose 6-phosphate 1-phosphotransferase, EC 2.7.1.11
   2 H(+) + D-tagatose 1,6-bisphosphate + CDP <=> CTP(3-) + D-tagatofuranose 6-phosphate(2-)  (intracellular)
   Genes: MLBr_01701

6. ITP:D-Tagatose 6-phosphate 1-phosphotransferase, EC 2.7.1.11
   2 H(+) + D-tagatose 1,6-bisphosphate + IDP <=> ITP(3-) + D-tagatofuranose 6-phosphate(2-)  (intracellular)
   Genes: MLBr_01701

7. UDP-glucose 4-epimerase, EC 5.1.3.2
   UDP-D-glucose(2-) <=> UDP-alpha-D-galactose  (intracellular)
   Genes: MLBr_00204 or MLBr_02428 or MetaCyc_GJP6_2257_MONOMER

8. UDP-D-galactopyranose furanomutase, EC 5.4.99.9
   UDP-alpha-D-galactose <=> UDP-alpha-D-galactofuranose  (intracellular)
   Genes: MetaCyc_GJP6_95_MONOMER

9. ATP:alpha-D-glucose 6-phosphotransferase, EC 2.7.1.1, 2.7.1.2
   H(+) + alpha-D-glucose 6-phosphate(2-) + ADP <=> ATP + alpha-D-glucose  (intracellular)
   Genes: MLBr_01023

10. alpha-D-Glucose 6-phosphate phosphohydrolase, EC 3.1.3.9
   H2O + alpha-D-glucose 6-phosphate(2-) <=> phosphate + alpha-D-glucose  (intracellular)
   Genes: MLBr_01023